One subsystem of Gut microbiome atlas model msp_0412, a genome-scale metabolic model of [Bacteroides] sp. CAG:144 (metagenomic species pangenome msp_0412): 3 reactions.
The model file names no subsystems; reactions are grouped by the subsystem or pathway that their identifiers have in BiGG, VMH, KEGG or MetaCyc, so a group may be only a fragment of its pathway.

1. myo-Inositol 1-phosphate phosphahydrolase, EC 3.1.3.25
   H2O + Inositol 1-phosphate -> Phosphate + H+ + L-Inositol  (cytosol)

2. myo-Inositol 4-phosphate phosphahydrolase, EC 3.1.3.25
   H2O + Inositol 4-phosphate -> Phosphate + H+ + L-Inositol  (cytosol)

3. ATP:1-Phosphatidyl-1D-myo-inositol 4-phosphotransferase, EC 2.7.1.67
   ATP + 1-Phosphatidyl-myo-inositol -> ADP + Phosphatidylinositol 4-phosphate  (cytosol)

Subsystem: Inositol phosphate metabolism